AGORA2 Bifidobacterium breve DSM 20213: Fructose and mannose metabolism
Organism: Bifidobacterium breve DSM 20213
17 reactions and 14 genes.

1. D-Fructose 1-Phosphate D-Glyceraldehyde-3-Phosphate-Lyase, EC 4.1.2.13
   D-Fructose 1-phosphate <-> Dihydroxyacetone phosphate + D-Glyceraldehyde  (cytosol)
   Genes: fbaA
   Rhea 30854; KEGG R02568; MetaNetX MNXR99460

2. L-fuculose 1-phosphate aldolase, EC 4.1.2.17
   L-Fuculose 1-phosphate <-> Dihydroxyacetone phosphate + (S)-lactaldehyde  (cytosol)
   MetaNetX MNXR82812

3. Rhamnulose-1-phosphate aldolase, EC 4.1.2.19
   L-Rhamnulose 1-phosphate <-> Dihydroxyacetone phosphate + (S)-lactaldehyde  (cytosol)
   Genes: BBBR_RS03745
   MetaNetX MNXR84117

4. Triokinase, EC 2.7.1.28
   ATP + D-Glyceraldehyde -> ADP + Glyceraldehyde 3-phosphate + proton  (cytosol)
   Genes: BBBR_RS06225 or BBBR_RS06225
   KEGG R01059; MetaNetX MNXR104940

5. Fructose-2, 6-Bisphosphate 2-Phosphatase, EC 3.1.3.46
   beta-D-fructofuranose 2,6-bisphosphate(4-) + Water -> D-Fructose 6-phosphate + hydrogenphosphate  (cytosol)
   Genes: BBBR_RS07130
   KEGG R02731; MetaNetX MNXR99466

6. ADP:D-fructose-6-phosphate 1-phosphotransferase
   ADP + D-Fructose 6-phosphate <-> AMP + D-Fructose 1,6-bisphosphate + proton  (cytosol)
   Genes: BBBR_RS08710 or BBBR_RS07440 or BBBR_RS08710 or BBBR_RS07440 or BBBR_RS05930 or BBBR_RS05930

7. D-Fructose-6-phosphate D-erythrose-4-phosphate-lyase, EC 4.1.2.22
   D-Fructose 6-phosphate + hydrogenphosphate -> Acetyl phosphate + D-Erythrose 4-phosphate + Water  (cytosol)
   Genes: BBBR_RS03745
   MetaNetX MNXR84793

8. Mannose-6-Phosphate Isomerase, EC 5.3.1.8
   D-Mannose 6-phosphate <-> D-Fructose 6-phosphate  (cytosol)
   KEGG R01819; MetaNetX MNXR101382

9. L-fucose isomerase, EC 5.3.1.25
   L-fucose <-> L-fuculose  (cytosol)
   MetaNetX MNXR2192

10. L-fuculokinase, EC 2.7.1.51
   ATP + L-fuculose -> ADP + L-Fuculose 1-phosphate + proton  (cytosol)
   MetaNetX MNXR2193

11. Hexokinase (D-Mannose:ATP), EC 2.7.1.1, 2.7.1.7
   ATP + D-Mannose -> ADP + proton + D-Mannose 6-phosphate  (cytosol)
   Rhea 11031; KEGG R01326; MetaNetX MNXR95795

12. Phosphomannomutase, EC 5.4.2.8
   D-Mannose 1-phosphate <-> D-Mannose 6-phosphate  (cytosol)
   Genes: BBBR_RS03485
   Rhea 11143; KEGG R01818; MetaNetX MNXR101729

13. Alpha-galactosidase (EC 3.2.1.22)
   Water + mannotriose (beta-1,4) <-> D-Galactose + Melibiose  (cytosol)
   Genes: BBBR_RS09535 or BBBR_RS01270 or BBBR_RS01270 or BBBR_RS09535 or BBBR_RS06830
   MetaNetX MNXR79744

14. D-Sorbitol Dehydrogenase (D-Fructose Producing), EC 1.1.1.14, 1.1.1.15
   Nicotinamide adenine dinucleotide + D-glucitol -> D-Fructose + proton + Nicotinamide adenine dinucleotide - reduced  (cytosol)
   Genes: BBBR_RS08405
   KEGG R00875; MetaNetX MNXR104283

15. Hexokinase (D-Fructose:ATP), EC 2.7.1.1, 2.7.1.4
   ATP + D-Fructose -> ADP + D-Fructose 6-phosphate + proton  (cytosol)
   KEGG R00867; MetaNetX MNXR100614

16. xylose isomerase, EC 5.3.1.5
   D-glucose <-> D-Fructose  (cytosol)
   Genes: pgi or pgi
   MetaNetX MNXR93649

17. salicylaldehyde:NAD+ oxidoreductase
   Water + Nicotinamide adenine dinucleotide + Salicylaldehyde <-> 2 proton + Nicotinamide adenine dinucleotide - reduced + Salicylic acid, o-Hydroxybenzoic acid  (cytosol)
   Genes: asd or asd